A KEGG organism pathway
Organism: Citrobacter sp. CFNIH10 (Prokaryotes > Bacteria > Enterobacteria > Citrobacter)
Derived from the reference map by orthology, which does not show that the pathway is active here.

[Reaction sequence 1 (genes listed for only part of it)]
Step 1: GTP => Formamidopyrimidine nucleoside triphosphate. GTP + H2O <=> Formamidopyrimidine nucleoside triphosphate (R00428, EC 3.5.4.16). Catalysed by GTP cyclohydrolase IA: C2U53_26740.
Step 2: Formamidopyrimidine nucleoside triphosphate => 2,5-Diaminopyrimidine nucleoside triphosphate. Formamidopyrimidine nucleoside triphosphate + H2O <=> 2,5-Diaminopyrimidine nucleoside triphosphate + Formate (R05046, EC 3.5.4.16). Catalysed by GTP cyclohydrolase IA: C2U53_26740.
Step 3: 2,5-Diaminopyrimidine nucleoside triphosphate <=> 2,5-Diamino-6-(5'-triphosphoryl-3',4'-trihydroxy-2'-oxopentyl)-amino-4-oxopyrimidine (R05048, EC 3.5.4.16). Catalysed by GTP cyclohydrolase IA: C2U53_26740.
Step 4: 2,5-Diamino-6-(5'-triphosphoryl-3',4'-trihydroxy-2'-oxopentyl)-amino-4-oxopyrimidine => 7,8-Dihydroneopterin 3'-triphosphate. 7,8-Dihydroneopterin 3'-triphosphate + H2O <=> 2,5-Diamino-6-(5'-triphosphoryl-3',4'-trihydroxy-2'-oxopentyl)-amino-4-oxopyrimidine (R04639, EC 3.5.4.16). Catalysed by GTP cyclohydrolase IA: C2U53_26740.
Step 5: 7,8-Dihydroneopterin 3'-triphosphate => Dihydroneopterin phosphate. 7,8-Dihydroneopterin 3'-triphosphate + H2O <=> Dihydroneopterin phosphate + Diphosphate (R04638, EC 3.6.1.67). Catalysed by dihydroneopterin triphosphate diphosphatase: C2U53_24400.
Step 6: Dihydroneopterin phosphate => 7,8-Dihydroneopterin. Reaction R04621. No gene is listed for this step.
Alternative to steps 5-6: 7,8-Dihydroneopterin 3'-triphosphate => 7,8-Dihydroneopterin. 7,8-Dihydroneopterin 3'-triphosphate + 3 H2O <=> 7,8-Dihydroneopterin + 3 Orthophosphate (R04620, EC 3.1.3.1). Catalysed by alkaline phosphatase: C2U53_15455.
Step 7: 7,8-Dihydroneopterin => 6-(Hydroxymethyl)-7,8-dihydropterin. 7,8-Dihydroneopterin <=> Glycolaldehyde + 6-(Hydroxymethyl)-7,8-dihydropterin (R03504, EC 4.1.2.25). Catalysed by 7,8-dihydroneopterin aldolase/epimerase/oxygenase: folB (C2U53_05785).
Step 8: 6-(Hydroxymethyl)-7,8-dihydropterin => 6-Hydroxymethyl-7,8-dihydropterin diphosphate. ATP + 6-(Hydroxymethyl)-7,8-dihydropterin <=> AMP + 6-Hydroxymethyl-7,8-dihydropterin diphosphate (R03503, EC 2.7.6.3). Catalysed by 2-amino-4-hydroxy-6-hydroxymethyldihydropteridine diphosphokinase: C2U53_04170.
Step 9: From the product of step 7: 6-(Hydroxymethyl)-7,8-dihydropterin => Dihydropteroate. 6-(Hydroxymethyl)-7,8-dihydropterin + 4-Aminobenzoate <=> Dihydropteroate + H2O (R03066, EC 2.5.1.15). Catalysed by dihydropteroate synthase: C2U53_06575; dihydropteroate synthase type 2: C2U53_02830.
Step 10: From the product of step 8: 6-Hydroxymethyl-7,8-dihydropterin diphosphate => Dihydropteroate. 6-Hydroxymethyl-7,8-dihydropterin diphosphate + 4-Aminobenzoate <=> Diphosphate + Dihydropteroate (R03067, EC 2.5.1.15). Catalysed by dihydropteroate synthase: C2U53_06575; dihydropteroate synthase type 2: C2U53_02830.
Step 11: Dihydropteroate => Dihydrofolate. ATP + Dihydropteroate + L-Glutamate <=> ADP + Orthophosphate + Dihydrofolate (R02237, EC 6.3.2.12, 6.3.2.17). Catalysed by dihydrofolate synthase / folylpolyglutamate synthase: C2U53_27540.
Step 12: Dihydrofolate <=> Tetrahydrofolate. Tetrahydrofolate + NAD+ <=> Dihydrofolate + NADH + H+ (R00936, EC 1.5.1.3). Catalysed by dihydrofolate reductase: C2U53_04630; dihydromonapterin reductase / dihydrofolate reductase: C2U53_21765; dihydrofolate reductase (trimethoprim resistance protein): dfrA (C2U53_02605). Alternatively: Tetrahydrofolate + NADP+ <=> Dihydrofolate + NADPH + H+ (R00939, EC 1.5.1.3). Catalysed by dihydrofolate reductase: C2U53_04630; dihydromonapterin reductase / dihydrofolate reductase: C2U53_21765; dihydrofolate reductase (trimethoprim resistance protein): dfrA.

[Reaction sequence 2]
Step 1: GTP => Formamidopyrimidine nucleoside triphosphate. Reaction R00428 (C2U53_26740), as in step 1 of reaction sequence 1.
Step 2: Formamidopyrimidine nucleoside triphosphate => 2,5-Diaminopyrimidine nucleoside triphosphate. Reaction R05046 (C2U53_26740), as in step 2 of reaction sequence 1.
Step 3: 2,5-Diaminopyrimidine nucleoside triphosphate => 2,5-Diamino-6-(5'-triphosphoryl-3',4'-trihydroxy-2'-oxopentyl)-amino-4-oxopyrimidine. Reaction R05048 (C2U53_26740), as in step 3 of reaction sequence 1.
Step 4: 2,5-Diamino-6-(5'-triphosphoryl-3',4'-trihydroxy-2'-oxopentyl)-amino-4-oxopyrimidine => 7,8-Dihydroneopterin 3'-triphosphate. Reaction R04639 (C2U53_26740), as in step 4 of reaction sequence 1.
Step 5: 7,8-Dihydroneopterin 3'-triphosphate => 6-Carboxy-5,6,7,8-tetrahydropterin. 7,8-Dihydroneopterin 3'-triphosphate + H2O <=> 6-Carboxy-5,6,7,8-tetrahydropterin + Acetaldehyde + Triphosphate (R09959, EC 4.1.2.50). Catalysed by 6-pyruvoyltetrahydropterin/6-carboxytetrahydropterin synthase: queD (C2U53_14985).
Step 6: 6-Carboxy-5,6,7,8-tetrahydropterin => 7-Carboxy-7-carbaguanine. 6-Carboxy-5,6,7,8-tetrahydropterin <=> 7-Carboxy-7-carbaguanine + Ammonia (R10002, EC 4.3.99.3). Catalysed by 7-carboxy-7-deazaguanine synthase: C2U53_14930.
Step 7: 7-Carboxy-7-carbaguanine => 7-Cyano-7-carbaguanine. 2 ATP + Ammonia + 7-Carboxy-7-carbaguanine <=> 2 AMP + 2 Diphosphate + 7-Cyano-7-carbaguanine (R09978, EC 6.3.4.20). Catalysed by 7-cyano-7-deazaguanine synthase: C2U53_15835.
Step 8: 7-Cyano-7-carbaguanine => 7-Aminomethyl-7-carbaguanine. 7-Aminomethyl-7-carbaguanine + 2 NADP+ <=> 7-Cyano-7-carbaguanine + 2 NADPH + 2 H+ (R07605, EC 1.7.1.13). Catalysed by 7-cyano-7-deazaguanine reductase: C2U53_14830.

[Reaction sequence 3]
Step 1: GTP => (8S)-3',8-Cyclo-7,8-dihydroguanosine 5'-triphosphate. GTP + S-Adenosyl-L-methionine + Reduced acceptor <=> (8S)-3',8-Cyclo-7,8-dihydroguanosine 5'-triphosphate + 5'-Deoxyadenosine + L-Methionine + Acceptor (R09394, EC 4.1.99.22). Catalysed by GTP 3',8-cyclase: C2U53_17545.
Step 2: (8S)-3',8-Cyclo-7,8-dihydroguanosine 5'-triphosphate => Precursor Z. (8S)-3',8-Cyclo-7,8-dihydroguanosine 5'-triphosphate + H2O <=> Precursor Z + Diphosphate (R11372, EC 4.6.1.17). Catalysed by cyclic pyranopterin monophosphate synthase: moaC (C2U53_17555).
Step 3: Precursor Z => Molybdopterin. Precursor Z + 2 Thiocarboxy-[sulfur-carrier protein] <=> Molybdopterin + 2 Sulfur-carrier protein (R09395, EC 2.8.1.12). Catalysed by molybdopterin synthase catalytic subunit: C2U53_17565.
Step 4: Molybdopterin => Adenylated molybdopterin. ATP + Molybdopterin <=> Diphosphate + Adenylated molybdopterin (R09726, EC 2.7.7.75). Catalysed by molybdopterin adenylyltransferase: moaB (C2U53_17550); molybdopterin adenylyltransferase: C2U53_04860.
Step 5: Adenylated molybdopterin => Molybdoenzyme molybdenum cofactor. Adenylated molybdopterin + Molybdate <=> Molybdoenzyme molybdenum cofactor + AMP + H2O (R09735, EC 2.10.1.1). Catalysed by molybdopterin molybdotransferase: C2U53_18305.

[Further reactions]
GTP => 2,5-Diamino-6-(5-phospho-D-ribosylamino)pyrimidin-4(3H)-one. GTP + 4 H2O <=> Formate + 2,5-Diamino-6-(5-phospho-D-ribosylamino)pyrimidin-4(3H)-one + 2 Orthophosphate (R00425, EC 3.5.4.25). Catalysed by GTP cyclohydrolase II: ribA (C2U53_23095).
7,8-Dihydroneopterin 3'-triphosphate => 6-Pyruvoyltetrahydropterin. 7,8-Dihydroneopterin 3'-triphosphate <=> 6-Pyruvoyltetrahydropterin + Triphosphate (R04286, EC 4.2.3.12). Catalysed by 6-pyruvoyltetrahydropterin/6-carboxytetrahydropterin synthase: queD.
7,8-Dihydroneopterin 3'-triphosphate <=> 7,8-Dihydromonapterin 3'-triphosphate (R11082, EC 5.1.99.7). Catalysed by D-erythro-7,8-dihydroneopterin triphosphate epimerase: C2U53_27475.
7,8-Dihydroneopterin => 7,8-Dihydroxanthopterin. 7,8-Dihydroneopterin + Oxygen <=> 7,8-Dihydroxanthopterin + Formate + Glycolaldehyde (R11037, EC 1.13.11.81). Catalysed by 7,8-dihydroneopterin aldolase/epimerase/oxygenase: folB.
7,8-Dihydroneopterin <=> 7,8-Dihydromonapterin (R11073, EC 5.1.99.8). Catalysed by 7,8-dihydroneopterin aldolase/epimerase/oxygenase: folB.
7,8-Dihydromonapterin => 5,6,7,8-Tetrahydromonapterin. 5,6,7,8-Tetrahydromonapterin + NADP+ <=> 7,8-Dihydromonapterin + NADPH + H+ (R11019, EC 1.5.1.50). Catalysed by dihydromonapterin reductase / dihydrofolate reductase: C2U53_21765.
4-(beta-D-Ribofuranosyl)aniline 5'-phosphate + 6-Hydroxymethyl-7,8-dihydropterin diphosphate => N-[(7,8-Dihydropterin-6-yl)methyl]-4-(beta-D-ribofuranosyl)aniline 5'-phosphate. 6-Hydroxymethyl-7,8-dihydropterin diphosphate + 4-(beta-D-Ribofuranosyl)aniline 5'-phosphate <=> N-[(7,8-Dihydropterin-6-yl)methyl]-4-(beta-D-ribofuranosyl)aniline 5'-phosphate + Diphosphate (R10339, EC 2.5.1.105). Catalysed by 7,8-dihydropterin-6-yl-methyl-4-(beta-D-ribofuranosyl)aminobenzene 5'-phosphate synthase: C2U53_23785.
Dihydrofolate <=> Folate. Dihydrofolate + NAD+ <=> Folate + NADH + H+ (R02235, EC 1.5.1.3). Catalysed by dihydrofolate reductase: C2U53_04630; dihydrofolate reductase (trimethoprim resistance protein): dfrA.
Folate => Tetrahydrofolate. Tetrahydrofolate + 2 NAD+ <=> Folate + 2 NADH + 2 H+ (R00937, EC 1.5.1.3). Catalysed by dihydrofolate reductase: C2U53_04630; dihydrofolate reductase (trimethoprim resistance protein): dfrA.
Tetrahydrofolate <=> THF-L-glutamate. ATP + Tetrahydrofolate + L-Glutamate <=> ADP + Orthophosphate + THF-L-glutamate (R00942, EC 6.3.2.17). Catalysed by dihydrofolate synthase / folylpolyglutamate synthase: C2U53_27540.
Folate => Tetrahydrofolate. Tetrahydrofolate + 2 NADP+ <=> Folate + 2 NADPH + 2 H+ (R00940, EC 1.5.1.3). Catalysed by dihydrofolate reductase: C2U53_04630; dihydrofolate reductase (trimethoprim resistance protein): dfrA.
Dihydrofolate <=> Folate. Dihydrofolate + NADP+ <=> Folate + NADPH + H+ (R02236, EC 1.5.1.3). Catalysed by dihydrofolate reductase: C2U53_04630; dihydrofolate reductase (trimethoprim resistance protein): dfrA.
7,8-Dihydrobiopterin => Tetrahydrobiopterin. Tetrahydrobiopterin + NADP+ <=> 7,8-Dihydrobiopterin + NADPH + H+ (R11765, EC 1.5.1.3). Catalysed by dihydrofolate reductase: C2U53_04630.
Molybdoenzyme molybdenum cofactor => Guanylyl molybdenum cofactor. Molybdoenzyme molybdenum cofactor + GTP <=> Guanylyl molybdenum cofactor + Diphosphate (R11581, EC 2.7.7.77). Catalysed by molybdenum cofactor guanylyltransferase: mobA (C2U53_10465).
Molybdoenzyme molybdenum cofactor => Cytidylyl molybdenum cofactor. Molybdoenzyme molybdenum cofactor + CTP <=> Cytidylyl molybdenum cofactor + Diphosphate (R11582, EC 2.7.7.76). Catalysed by molybdenum cofactor cytidylyltransferase: mocA (C2U53_14065).
Chorismate => 4-Amino-4-deoxychorismate. Chorismate + L-Glutamine <=> 4-Amino-4-deoxychorismate + L-Glutamate (R01716, EC 2.6.1.85). Catalysed by para-aminobenzoate synthetase component II: C2U53_07475; para-aminobenzoate synthetase component I: pabB (C2U53_24110).
4-Amino-4-deoxychorismate => 4-Aminobenzoate. 4-Amino-4-deoxychorismate <=> 4-Aminobenzoate + Pyruvate (R05553, EC 4.1.3.38). Catalysed by 4-amino-4-deoxychorismate lyase: C2U53_20505.
THF-polyglutamate <=> THF-polyglutamate. ATP + THF-polyglutamate(n) + L-Glutamate <=> ADP + Orthophosphate + THF-polyglutamate(n+1) (R04241, EC 6.3.2.17). Catalysed by dihydrofolate synthase / folylpolyglutamate synthase: C2U53_27540.

This pathway is Folate biosynthesis - Citrobacter sp. CFNIH10.
KEGG pathway cir00790
Class: Metabolism > Metabolism of cofactors and vitamins

[Modules complete in this genome]
Tetrahydrofolate biosynthesis, GTP => THF (M00126)
Molybdenum cofactor biosynthesis, GTP => molybdenum cofactor (M00880)
PreQ1 biosynthesis, GTP => 7-Aminomethyl-7-deazaguanine (M00988)
